Pathway: Nitrogen metabolism - Sulfitobacter sp. OXR-159
KEGG pathway sulq00910
Organism: Sulfitobacter sp. OXR-159 (Prokaryotes > Bacteria > Alphaproteobacteria > Sulfitobacter)
Genes are placed on KEGG's reference pathway by orthology. The organism may not use every step.
Only part of this genome's gene assignments is listed here.
Class: Metabolism > Energy metabolism

The biological process of the nitrogen cycle is a complex interplay among different microorganisms catalyzing different reactions, where nitrogen is found in various oxidation states ranging from +5 in nitrate to -3 in ammonia. The core nitrogen cycle involves four reduction pathways and two oxidation pathways. Nitrogen fixation is the process of reducing atmospheric molecular nitrogen to ammonia, a biologically useful reduced form incorporated into amino acids and other vital compounds. The ability of fixing atmospheric nitrogen by the nitrogenase enzyme complex is present in restricted prokaryotes (diazotrophs). The other reduction pathways are assimilatory nitrate reduction and dissimilatory nitrate reduction both for conversion to ammonia, and denitrification. Denitrification is a respiration in which nitrate or nitrite is reduced as a terminal electron acceptor under low oxygen or anoxic conditions, producing gaseous nitrogen compounds (N2, NO and N2O) to the atmosphere. The two oxidation pathways are nitrification and anaerobic ammonium oxidation (anammox). Nitrification is the oxidation of ammonia (NH3) with oxygen into nitrite followed by the oxidation of nitrite into nitrate. The first step is performed by ammonia-oxidizing microorganisms (e.g., Nitrosomonas and Nitrosococcus) and the second step by nitrite-oxidizing microorganisms (e.g., Nitrobacter). Anammox is a biochemical process of oxidizing ammonium (NH4+) into dinitrogen gas (N2) using nitrite as an electron acceptor. It occurs in the anammoxosome, a membrane bound compartment inside the cytoplasm, of anammox bacteria (e.g., Planctomycetes).

Reactions:
- L-Glutamate <=> Ammonia. L-Glutamate + NADP+ + H2O <=> 2-Oxoglutarate + Ammonia + NADPH + H+ (R00248, EC 1.4.1.13). Catalysed by glutamate synthase (NADPH) large chain: gltB (T8A63_01070).
- L-Glutamine => L-Glutamate. 2 L-Glutamate + NADP+ <=> L-Glutamine + 2-Oxoglutarate + NADPH + H+ (R00114, EC 1.4.1.13). Catalysed by glutamate synthase (NADPH) large chain: gltB.
